Propanoate metabolism in Neisseria cinerea
Subsystem of 483.52 (emmamglass/PATHGENN), a genome-scale metabolic model of Neisseria cinerea. It holds 4 reactions and 5 genes.
The model file names no subsystems; reactions are grouped by the subsystem or pathway that their identifiers have in BiGG, VMH, KEGG or MetaCyc, so a group may be only a fragment of its pathway.
Gene identifiers with a prefix, such as ncz:NCTC10294_01037, appear to be sequence matches in KEGG and can belong to other species.

reaction | equation | compartment | EC | gene rule | PMID
rxn33789_c: 2-Methylisocitrate Dehydratase | cis-2-Methylaconitate + H2O <-> Methylisocitrate | cytosol | 4.2.1.99 | ncz:NCTC10294_01037 | -
rxn28091_c: ATP:propanoate phosphotransferase | Propionate + ATP <-> ADP + Propionyl phosphate | cytosol | 2.7.2.1, 2.7.2.15 | achr:C2U31_11105 or ncz:NCTC10294_00995 | -
rxn28107_c: PTAALT-RXN | Propionyl-CoA + Phosphate <-> Propionyl phosphate + CoA | cytosol | 2.3.1.-, 2.3.1.222, 2.3.1.8 | ncz:NCTC10294_00279 | -
rxn00669_c: Propanoate:CoA ligase (ADP-forming) | Propionate + ATP + CoA <-> ADP + Phosphate + Propionyl-CoA | cytosol | 6.2.1.13 | hhg:XM38_017340 | -

Genes: ncz:NCTC10294_00279, ncz:NCTC10294_01037, achr:C2U31_11105, ncz:NCTC10294_00995, hhg:XM38_017340